# Tyrosine Biosynthesis (PW300283)

Organism: Fusobacterium nucleatum subsp. nucleatum ATCC 25586
Category: Metabolic
Propagated by homology from PW000806

## Description
Tyrosine is one of the amino acid used in protein synthesis. The tyrosine biosynthesis pathways is connected with the chorismate biosynthesis pathway. Chorismate biosynthesis produce the chorismate, which can further be converted to prephenate by T-protein. Combined with cofactor, NAD, prephenate has been further converted to 4-Hydroxyphenylpyruvic acid by T-protein with generated NADH and carbon dioxide. Tyrosine aminotransferase catalyzes 4-Hydroxyphenylpyruvic acid to tyrosine, and also converts glutamic acid to oxoglutaric acid. Tyrosine will be further catalyzed into various molecules such as 2-iminoacetate, p-Cresol, 5'Deoxyadenosine and L-Methionine; or it will be exported from cell via the lysine exporter.